# De Novo Triacylglycerol Biosynthesis TG(i-21:0/12:0/i-22:0) (SMP0107586, PW108627)

Organism: Rattus norvegicus
Category: Metabolic

## Description
A triglyceride (TG, triacylglycerol, TAG, or triacylglyceride) is an ester derived from glycerol and three fatty acids. Triglycerides are the main constituents of body fat in humans and other animals, as well as vegetable fat. They are also present in the blood to enable the bidirectional transference of adipose fat and blood glucose from the liver, and are a major component of human skin oils (Wikipedia). De novo biosynthesis of triglycerides is also known as the phosphatidic acid pathway, and it is mainly associated with the liver and adipose tissue. All membrane-localized enzymes are coloured dark green in the image. First, dihydroxyacetone phosphate (or glycerone phosphate) from glycolysis is used by the cytosolic enzyme glycerol-3-phosphate dehydrogenase [NAD(+)] to synthesize sn-glycerol 3-phosphate. Second, the mitochondrial outer membrane enzyme glycerol-3-phosphate acyltransferase esterifies an acyl-group to the sn-1 position of sn-glycerol 3-phosphate to form 1-acyl-sn-glycerol 3-phosphate (lysophosphatidic acid or LPA). The next three steps are localized to the endoplasmic reticulum membrane. The enzyme 1-acyl-sn-glycerol-3-phosphate acyltransferase converts LPA into phosphatidic acid (1,2-diacyl-sn-glycerol 3-phosphate) by esterifying an acyl-group to the sn-2 position of the glycerol backbone. Next, magnesium-dependent phosphatidate phosphatase catalyzes the conversion of phosphatidic acid into diacylglycerol. Last, the enzyme diacylglycerol O-acyltransferase synthesizes triacylglycerol from diacylglycerol and a fatty acyl-CoA.

## Steps
1. NADH + Dihydroxyacetone phosphate + Hydrogen Ion => NAD + Glycerol 3-phosphate; catalyst: Glycerol-3-phosphate dehydrogenase [NAD(+)], cytoplasmic (Gpd1l)
2. Isoheneicosanoyl-CoA + Glycerol 3-phosphate => Coenzyme A + LPA(i-21:0/0:0); catalyst: Glycerol-3-phosphate acyltransferase 2, mitochondrial (Gpat2)
3. Transport: LPA(i-21:0/0:0) [Mitochondrial Outer Membrane] => LPA(i-21:0/0:0) [Endoplasmic Reticulum Membrane]
4. LPA(i-21:0/0:0) + Lauroyl-CoA => Coenzyme A + PA(i-21:0/12:0); catalyst: 1-acylglycerol-3-phosphate O-acyltransferase 1
5. Water + PA(i-21:0/12:0) => DG(i-21:0/12:0/0:0) + Phosphate; catalyst: Lipin 2
6. DG(i-21:0/12:0/0:0) + Isodocosanoyl-CoA => TG(i-21:0/12:0/i-22:0) + Coenzyme A; catalyst: Diacylglycerol O-acyltransferase (Dgat1)

## Linked pathways
Glycolysis via Dihydroxyacetone phosphate

## Proteins
Glycerol-3-phosphate dehydrogenase [NAD(+)] (Gpd1l, D3ZAP9); Glycerol-3-phosphate acyltransferase 2, mitochondrial (Gpat2, D3ZI76); 1-acylglycerol-3-phosphate O-acyltransferase 1; Lipin 2; Diacylglycerol O-acyltransferase 1 (Dgat1, Q9ERM3)

## Metabolites
Coenzyme A; DG(i-21:0/12:0/0:0); Dihydroxyacetone phosphate; Glycerol 3-phosphate; Hydrogen Ion; Isodocosanoyl-CoA; Isoheneicosanoyl-CoA; LPA(i-21:0/0:0); Lauroyl-CoA; NAD; NADH; PA(i-21:0/12:0); Phosphate; TG(i-21:0/12:0/i-22:0); Water